EMBL GEMs Bifidobacterium breve DSM 20213 JCM 1192: Citric Acid Cycle
Organism: Bifidobacterium breve DSM 20213 JCM 1192
9 reactions and 6 genes.
The model file names no subsystems; reactions are grouped by the subsystem or pathway that their identifiers have in BiGG, VMH, KEGG or MetaCyc, so a group may be only a fragment of its pathway.

reaction | equation | compartment | EC | gene rule | PMID
Malate dehydrogenase | L-Malate + NAD+ <-> H+ + NADH + Oxaloacetate | cytosol | 1.1.1.37 | BBBR_RS06755 [WP_003830428_1] | -
Citrate synthase | Acetyl-CoA + H2O + Oxaloacetate -> Citrate + CoA + H+ | cytosol | 2.3.3.3 | BBBR_RS07615 [WP_032738312_1] | -
Aconitase | Citrate <-> Isocitrate | cytosol | 4.2.1.3 | acnA [WP_032738324_1] | -
Aconitase (half-reaction B, Isocitrate hydro-lyase) | Cis-Aconitate + H2O <-> Isocitrate | cytosol | 4.2.1.3 | acnA [WP_032738324_1] | -
Isocitrate dehydrogenase (NADP) | Isocitrate + NADP+ <-> 2-Oxoglutarate + CO2 + NADPH | cytosol | 1.1.1.42 | BBBR_RS05360 [WP_003829497_1] | -
Aconitase (half-reaction A, Citrate hydro-lyase) | Citrate <-> Cis-Aconitate + H2O | cytosol | 4.2.1.3 | acnA [WP_032738324_1] | -
Citrate lyase | Citrate -> Acetate + Oxaloacetate | cytosol | 4.1.3.6 | - | -
Succinate dehydrogenase | FADH2 + Fumarate -> FAD + Succinate | cytosol | 1.3.5.1 | - | -
Succinyl-CoA synthetase (ADP-forming) | ATP + CoA + Succinate <-> ADP + Phosphate + Succinyl-CoA | cytosol | 6.2.1.5 | sucC [WP_003829364_1] and sucD [WP_003829365_1] | -

Genes: acnA, BBBR_RS07615, BBBR_RS05360, BBBR_RS06755, sucC, sucD